One subsystem of AGORA2 Streptococcus agalactiae CCUG 49072, a genome-scale metabolic model of Streptococcus agalactiae CCUG 49072, version 2.01: 27 reactions and 22 genes.

1. alcophosphamide:NAD+ oxidoreductase
   Aldophosphamide + H+ + NADH <=> Alcophosphamide + NAD+  (cytosol)
   Genes: QOR44_RS07990 [WP_001200719.1] or SAG0077_RS111900 or SAG0077_RS111905

2. 2-carboxybenzaldehyde dehydrogenase
   H2O + NAD+ + o-Formylbenzoic acid <=> 2 H+ + NADH + Phthalate  (cytosol)
   Genes: SAG0077_RS114270 or WP_000542448.1

3. Cyanohydrin benzaldehyde-lyase
   Cyanohydrin <=> hydrogen cyanide + Ketone  (cytosol)
   Genes: WP_000934329.1

4. cis-3-Chloro-2-propene-1-ol:NAD+ oxidoreductase
   cis-3-Chloro-2-propene-1-ol + NAD+ <=> cis-3-Chloroallyl aldehyde + H+ + NADH  (cytosol)
   Genes: QOR44_RS07990 [WP_001200719.1] or SAG0077_RS111900 or SAG0077_RS111905

5. Cyromazine hydrolase
   Cyclopropylmelamine + H2O + H+ <=> N-Cyclopropylammeline + Ammonium  (cytosol)
   Genes: SAG0077_RS117165

6. N-Cyclopropylammeline Hydrolase
   N-Cyclopropylammeline + H2O + H+ <=> N-Cyclopropylammelide + Ammonium  (cytosol)
   Genes: SAG0077_RS117165

7. N-Cyclopropylammelide Hydrolase
   N-Cyclopropylammelide + H2O + H+ <=> Cyanuric acid + Cyclopropylamine  (cytosol)
   Genes: SAG0077_RS117165

8. Dichloromethane chloride-lyase (chloride-hydrolysing)
   Dichloromethane + H2O <=> 2 Hydrochloric Acid + formaldehyde  (cytosol)
   Genes: WP_000149081.1 or SAG0077_RS114475

9. formaldehyde:NAD+ oxidoreductase (mycothiol-formylating)
   formaldehyde + Mycothiol + NAD+ <=> H+ + NADH + S-Formylmycothiol  (cytosol)
   Genes: WP_000542448.1 or SAG0077_RS114270

10. 5-deoxy-5-fluorocytidine aminohydrolase
   5-Deoxy-5-fluorocytidine + H2O + H+ <=> 5-Deoxy-5-fluorouridine + Ammonium  (cytosol)
   Genes: SAG0077_RS120095

11. N-Formimino-L-aspartate hydroxylase
   N-Formimino-L-aspartate <=> H2O + Imidazolone acetate  (cytosol)
   Genes: SAG0077_RS117575

12. 5-fluorouridine monophosphate:diphosphate phospho-alpha-D-ribosyl-transferase
   5-Fluorouracil + H+ + 5-Phospho-alpha-D-ribose 1-diphosphate <=> 5-Fluorouridine monophosphate + Diphosphate  (cytosol)
   Genes: WP_000220676.1 or SAG0077_RS112040

13. 2-Hydroxy-cyclohexan-1-one amidohydrolase
   epsilon-Caprolactam + H2O <=> 6-Aminohexanoate  (cytosol)
   Genes: SAG0077_RS117575

14. Trichloroethanol:NAD+ Oxidoreductase, EC 1.1.1.1
   Chloral Hydrate + H+ + NADH => Trichloroethanol + H2O + NAD+  (cytosol)
   Genes: QOR44_RS07990 [WP_001200719.1] or SAG0077_RS111905 or SAG0077_RS111900

15. 4-Hydroxymethylsalicylaldehyde: NAD+ Oxidoreductase
   2-Hydroxy-4-hydroxymethyl-benzaldehyde + H2O + NAD+ <=> 4-Hydroxymethylsalicylate + 2 H+ + NADH  (cytosol)
   Genes: WP_000542448.1 or SAG0077_RS114270

16. 1-Hydroxy-2-naphthaldehyde: NAD+ Oxidoreductase
   1-Hydroxy-2-naphthaldehyde + H2O + NAD+ <=> 1-Hydroxy-2-naphthoate + 2 H+ + NADH  (cytosol)
   Genes: WP_000542448.1 or SAG0077_RS114270

17. 4-hydroxy-5-phenyltetrahydro-1,3-oxazin-2-one:NAD+ oxidoreductase
   4-Hydroxy-5-phenyltetrahydro-1,3-oxazin-2-one + NAD+ <=> 5-Phenyl-1,3-oxazinane-2,4-dione + H+ + NADH  (cytosol)
   Genes: SAG0077_RS111905 or SAG0077_RS111900 or QOR44_RS07990 [WP_001200719.1]

18. ATP:5-methyldeoxycytidine-5-phosphate phosphotransferase
   ATP + Deoxy-5-methylcytidylate <=> 5-Methyldeoxycytidine diphosphate + ADP  (cytosol)
   Genes: pyrH [WP_000433491.1]

19. 3-Methylsalicylaldehyde: NAD+ Oxidoreductase
   H2O + 2-Hydroxy-3-methylbenzaldehyde + NAD+ <=> 3-Methylsalicylate + 2 H+ + NADH  (cytosol)
   Genes: SAG0077_RS114270 or WP_000542448.1

20. 1-Naphthaldehyde: NAD+ Oxidoreductase
   1-Naphthaldehyde + H2O + NAD+ <=> alpha-Naphthoic acid + 2 H+ + NADH  (cytosol)
   Genes: WP_000542448.1 or SAG0077_RS114270

21. 2-Naphthaldehyde: NAD+ Oxidoreductase
   2-Naphthaldehyde + H2O + NAD+ <=> beta-Naphthoic acid + 2 H+ + NADH  (cytosol)
   Genes: SAG0077_RS114270 or WP_000542448.1

22. 2-phenyl-1,3-propanediol monocarbamate:NAD+ oxidoreductase
   2-Phenyl-1,3-propanediol monocarbamate + NAD+ <=> 3-Carbamoyl-2-phenylpropionaldehyde + H+ + NADH  (cytosol)
   Genes: SAG0077_RS111905 or SAG0077_RS111900 or QOR44_RS07990 [WP_001200719.1]

23. ATP:streptomycin 6-phosphotransferase
   ATP + Streptomycin <=> ADP + Streptomycin 6-phosphate  (cytosol)
   Genes: SAG0077_RS111420 or WP_000909527.1

24. Triacetolactone lactonohydrolase
   H2O + Triacetate lactone <=> Triacetate  (cytosol)
   Genes: SAG0077_RS111965

25. trans-3-Chloro-2-propene-1-ol:NAD+ oxidoreductase
   NAD+ + trans-3-Chloro-2-propene-1-ol <=> H+ + NADH + trans-3-Chloroallyl aldehyde  (cytosol)
   Genes: QOR44_RS07990 [WP_001200719.1] or SAG0077_RS111900 or SAG0077_RS111905

26. 6-thioinosine 5-monophosphate:NAD+ oxidoreductase
   6-Thioinosine 5-monophosphate + H2O + NAD+ <=> 6-Thioxanthine 5-monophosphate + H+ + NADH  (cytosol)
   Genes: guaB [WP_000073440.1]

27. ATP:viomycin O-phosphotransferase
   ATP + Viomycin <=> ADP + H+ + O-Phosphoviomycin  (cytosol)
   Genes: WP_000744293.1 or WP_000833762.1 or WP_017645083.1 or SAG0077_RS118055

Subsystem: Xenobiotics metabolism